Cardiolipin Biosynthesis CL(i-14:0/18:0/18:0/25:0) (PW241943)

Organism: Homo sapiens
Category: Metabolic

Description:
Cardiolipin (CL) is an important component of the inner mitochondrial membrane where it constitutes about 20% of the total lipid composition. It is essential for the optimal function of numerous enzymes that are involved in mitochondrial energy metabolism (Wikipedia). Cardiolipin biosynthesis occurs mainly in the mitochondria, but there also exists an alternative synthesis route for CDP-diacylglycerol that takes place in the endoplasmic reticulum. This second route may supplement this pathway. All membrane-localized enzymes are coloured dark green in the image. First, dihydroxyacetone phosphate (or glycerone phosphate) from glycolysis is used by the cytosolic enzyme glycerol-3-phosphate dehydrogenase [NAD(+)] to synthesize sn-glycerol 3-phosphate. Second, the mitochondrial outer membrane enzyme glycerol-3-phosphate acyltransferase esterifies an acyl-group to the sn-1 position of sn-glycerol 3-phosphate to form 1-acyl-sn-glycerol 3-phosphate (lysophosphatidic acid or LPA). Third, the enzyme 1-acyl-sn-glycerol-3-phosphate acyltransferase converts LPA into phosphatidic acid (PA or 1,2-diacyl-sn-glycerol 3-phosphate) by esterifying an acyl-group to the sn-2 position of the glycerol backbone. PA is then transferred to the inner mitochondrial membrane to continue cardiolipin synthesis. Fourth, magnesium-dependent phosphatidate cytidylyltransferase catalyzes the conversion of PA into CDP-diacylglycerol. Fifth, CDP-diacylglycerol--glycerol-3-phosphate 3-phosphatidyltransferase synthesizes phosphatidylglycerophosphate (PGP). Sixth, phosphatidylglycerophosphatase and protein-tyrosine phosphatase dephosphorylates PGP to form phosphatidylglycerol (PG). Last, cardiolipin synthase catalyzes the synthesis of cardiolipin by transferring a phosphatidyl group from a second CDP-diacylglycerol to PG. It requires a divalent metal cation cofactor.

Proteins:
Glycerol-3-phosphate dehydrogenase [NAD(+)], cytoplasmic (GPD1, P21695); 1-Acyl-sn-glycerol-3-phosphate acyltransferase epsilon (AGPAT5, Q9NUQ2); Phosphatidate cytidylyltransferase 2 (CDS2, O95674); CDP-diacylglycerol--glycerol-3-phosphate 3-phosphatidyltransferase, mitochondrial (PGS1, Q32NB8); Phosphatidylglycerophosphatase and protein-tyrosine phosphatase 1 (PTPMT1, Q8WUK0); Cardiolipin synthase (CRLS1, Q9UJA2); Glycerol-3-phosphate acyltransferase

Genes in the diagram:
GPAM

Metabolites:
CDP-DG(18:0/25:0); Coenzyme A; Cytidine monophosphate; Cytidine triphosphate; Dihydroxyacetone phosphate; Glycerol 3-phosphate; Hydrogen Ion; Isotetradecanoyl-CoA; LysoPA(i-14:0/0:0); NAD; NADH; PG(16:0/16:0); Phosphate; Pyrophosphate; Stearoyl-CoA; Water

Reactions among these elements:
1. Dihydroxyacetone phosphate + NADH => Glycerol 3-phosphate + NAD; catalysed by Glycerol-3-phosphate dehydrogenase [NAD(+)], cytoplasmic (GPD1)
2. Isotetradecanoyl-CoA + Glycerol 3-phosphate => Coenzyme A + LysoPA(i-14:0/0:0); catalysed by Glycerol-3-phosphate acyltransferase (GPAM)

References:
PMID 16678169, PMID 21173190, PMID 22409430, PMID 18238778, PMID 16460752